EMBL GEMs Clostridium methylpentosum DSM 5476: Murein Biosynthesis
Organism: Clostridium methylpentosum DSM 5476
3 reactions and 2 genes.
The model file names no subsystems; reactions are grouped by the subsystem or pathway that their identifiers have in BiGG, VMH, KEGG or MetaCyc, so a group may be only a fragment of its pathway.

- 2 Undecaprenyl-diphospho-N-acetylmuramoyl-(N-acetylglucosamine)-L-ala-D-glu-meso-2,6-diaminopimeloyl-D-ala-D-ala [cytosol] → 2 H+ [cytosol] + 2 Undecaprenyl diphosphate [cytosol] + Two linked disacharide pentapeptide murein units (uncrosslinked, middle of chain) [periplasm]. Murein polymerizing transglycosylase, encoded by WP_006356084.1.
- Two linked disacharide pentapeptide murein units (uncrosslinked, middle of chain) → D-Alanyl-D-alanine + Two disacharide linked murein units, pentapeptide corsslinked tripeptide (A2pm->A2pm) (middle of chain) in the periplasm. Murein crosslinking transpeptidase 1B:(A2pm->A2pm) (periplasm), encoded by WP_006353520.1.
- H2O + Two disacharide linked murein units, pentapeptide corsslinked tripeptide (A2pm->A2pm) (middle of chain) → D-Alanyl-D-alanine + Two disacharide linked murein units, tripeptide crosslinked tripeptide (A2pm->A2pm) (middle of chain) in the periplasm. Murein L,D-carboxypeptidase (murein5px3p) (periplasm) (EC 3.4.17.13), no gene assigned.